MYb375 (Mvgnu/glyclact): Transport, Outer Membrane
Organism: an organism or community that the file does not name
82 reactions and 31 genes.
The model file names no subsystems; reactions are grouped by the subsystem or pathway that their identifiers have in BiGG, VMH, KEGG or MetaCyc, so a group may be only a fragment of its pathway.

reaction | equation | compartment | EC | gene rule | PMID
1,4-alpha-D-glucan transport via diffusion (extracellular to periplasm) irreversible | 1,4-alpha-D-glucan [extracellular space] → 1,4-alpha-D-glucan [periplasm] | several | 2.4.1.161 | NOEGBLFC_01498 | -
2 5 diketo D gluconate transport via diffusion  extracellular to periplasm | 2,5-diketo-D-gluconate [extracellular space] ⇌ 2,5-diketo-D-gluconate [periplasm] | several | - | - | -
Ketogluconate transport via diffusion  extracellular to periplasm | 2-Dehydro-D-gluconate [extracellular space] ⇌ 2-Dehydro-D-gluconate [periplasm] | several | - | - | -
2-oxobutanoate transport via diffusion (extracellular to periplasm) | 2-Oxobutanoate [extracellular space] ⇌ 2-Oxobutanoate [periplasm] | several | - | NOEGBLFC_00414 or NOEGBLFC_02224 | -
3-methylbutanoic acid transport via diffusion (extracellular to periplasm) | 3-Methylbutanoic acid [extracellular space] ⇌ 3-Methylbutanoic acid [periplasm] | several | - | NOEGBLFC_00414 or NOEGBLFC_02224 | -
Protocatechuate outher membrane transport | 3,4-Dihydroxybenzoate [extracellular space] ⇌ 3,4-Dihydroxybenzoate [periplasm] | several | - | - | -
P-aminobenzoyl glutamate transport via diffusion (extracellular to periplasm) | 4-aminobenzoyl-glutamate [extracellular space] ⇌ 4-aminobenzoyl-glutamate [periplasm] | several | - | NOEGBLFC_00861 or NOEGBLFC_01801 or NOEGBLFC_04128 | -
4-hydroxybenzaldehyde transport via diffusion (extracellular to periplasm) | 4-Hydroxybenzaldehyde [extracellular space] ⇌ 4-Hydroxybenzaldehyde [periplasm] | several | - | NOEGBLFC_00414 or NOEGBLFC_02224 | -
4-Hydroxybenzoate transport (extracellular) | 4-Hydroxybenzoate [extracellular space] ⇌ 4-Hydroxybenzoate [periplasm] | several | - | NOEGBLFC_00414 or NOEGBLFC_02224 | -
D amino valeric acid transport via diffusion  extracellular to periplasm | 5-Aminopentanoate [extracellular space] ⇌ 5-Aminopentanoate [periplasm] | several | - | - | -
Nicotinic acid transport | 6-Hydroxynicotinate [extracellular space] ⇌ 6-Hydroxynicotinate [periplasm] | several | - | - | -
N-acetylneuraminate transport via diffusion (extracellular to periplasm) | N-Acetylneuraminate [extracellular space] ⇌ N-Acetylneuraminate [periplasm] | several | - | NOEGBLFC_00861 or NOEGBLFC_04128 | -
Adenosine transport via diffusion (extracellular to periplasm) | Adenosine [extracellular space] ⇌ Adenosine [periplasm] | several | - | NOEGBLFC_04479 | -
Ai2 transport, outer membrane | (2R,4S)-2-methyl-2,3,3,4-tetrahydroxytetrahydrofuran [extracellular space] ⇌ (2R,4S)-2-methyl-2,3,3,4-tetrahydroxytetrahydrofuran [periplasm] | several | - | NOEGBLFC_00861 or NOEGBLFC_01801 or NOEGBLFC_04128 | -
Ampicilin transport  extracellular | Ampicillin [extracellular space] ⇌ Ampicillin [periplasm] | several | - | - | -
Arsenate transporter (extracellular to periplasm) | Arsenate [extracellular space] ⇌ Arsenate [periplasm] | several | - | NOEGBLFC_00414 or NOEGBLFC_02224 | -
Beta Alaninamide transport via diffusion  extracellular to periplasm | Beta Alaninamide [extracellular space] ⇌ Beta Alaninamide [periplasm] | several | - | - | -
Butanol transport via diffusion (extracellular to periplasm) | Butanol [extracellular space] ⇌ Butanol [periplasm] | several | - | NOEGBLFC_00414 or NOEGBLFC_02224 | -
Benzyl alcohol transport via diffusion (extraorganism to periplasm) | Benzyl alcohol [periplasm] ⇌ Benzyl alcohol [extracellular space] | several | - | NOEGBLFC_00414 or NOEGBLFC_02224 | -
Benzaldehyde transport via diffusion (Extra-organism to periplasm) | Benzaldehyde [periplasm] ⇌ Benzaldehyde [extracellular space] | several | - | NOEGBLFC_00414 or NOEGBLFC_02224 | -
Benzoate transport via diffusion (extracellular to periplasm) | Benzoate [extracellular space] ⇌ Benzoate [periplasm] | several | - | NOEGBLFC_00414 or NOEGBLFC_02224 | -
L Carnosine transport via diffusion  extracellular to periplasm | L-Carnosine [extracellular space] ⇌ L-Carnosine [periplasm] | several | - | - | -
CHOLS LPAREN ex RPAREN | Choline sulfate [extracellular space] ⇌ Choline sulfate [periplasm] | several | - | - | -
Chloramphenicol transport via TolC system | Chloramphenicol [periplasm] + H+ [periplasm] → Chloramphenicol [extracellular space] + H+ [cytosol] | several | - | (NOEGBLFC_01394 and NOEGBLFC_01395 and NOEGBLFC_01396) or (NOEGBLFC_01534 and NOEGBLFC_01935 and NOEGBLFC_01936) or (NOEGBLFC_01534 and NOEGBLFC_01936 and NOEGBLFC_04332) or (NOEGBLFC_02354 and NOEGBLFC_02355 and NOEGBLFC_02356) | -
Creatine transport via diffusion  extracellular to periplasm | Creatine cytosol [extracellular space] ⇌ Creatine cytosol [periplasm] | several | - | - | -
Cromate transport via diffusion (extracellular to periplasm) | Chromate [extracellular space] ⇌ Chromate [periplasm] | several | - | NOEGBLFC_00414 or NOEGBLFC_02224 | -
Deoxyadenosine transport via diffusion (extracellular to periplasm) | Deoxyadenosine [extracellular space] ⇌ Deoxyadenosine [periplasm] | several | - | NOEGBLFC_04479 | -
Deoxycytidine transport via diffusion (extracellular to periplasm) | Deoxycytidine [extracellular space] ⇌ Deoxycytidine [periplasm] | several | - | NOEGBLFC_04479 | -
Fatty acid (dodecanoate) transport via facilitated irreversible diffusion (extracellular to periplasm) | Dodecanoate (n-C12:0) [extracellular space] → Dodecanoate (n-C12:0) [periplasm] | several | - | NOEGBLFC_04236 | -
D lysine transport via diffusion  extracellular to periplasm | D-Lysine [extracellular space] ⇌ D-Lysine [periplasm] | several | - | - | -
Dimethyl sulfone transport via diffusion  extracellular to periplasm | Dimethyl sulfone [extracellular space] ⇌ Dimethyl sulfone [periplasm] | several | - | - | -
D ornithine transport via diffusion  extracellular to periplasm | D-Ornithine [extracellular space] ⇌ D-Ornithine [periplasm] | several | - | - | -
Doxorubicin transport via TolC system | Doxorubicin [periplasm] + H+ [periplasm] → Doxorubicin [extracellular space] + H+ [cytosol] | several | - | (NOEGBLFC_01534 and NOEGBLFC_01935 and NOEGBLFC_01936) or (NOEGBLFC_01534 and NOEGBLFC_01936 and NOEGBLFC_04332) | -
Deoxyuridine transport via diffusion (extracellular to periplasm) | Deoxyuridine [extracellular space] ⇌ Deoxyuridine [periplasm] | several | - | NOEGBLFC_04479 | -
FAD transport, outer membrane | FAD [periplasm] ⇌ FAD [extracellular space] | several | - | NOEGBLFC_00861 or NOEGBLFC_01801 or NOEGBLFC_04128 | -
Ferric-dicitrate transport via ton system (extracellular) | Fe(III)dicitrate [extracellular space] + H+ [periplasm] → Fe(III)dicitrate [periplasm] + H+ [cytosol] | several | - | NOEGBLFC_00633 or (NOEGBLFC_00516 and NOEGBLFC_00633) or (NOEGBLFC_01563 and NOEGBLFC_01564 and NOEGBLFC_03555) or (NOEGBLFC_00633 and NOEGBLFC_01253 and NOEGBLFC_01564 and NOEGBLFC_02255) | -
Fe-enterobactin transport via ton system (extracellular) | Fe-enterobactin [extracellular space] + H+ [periplasm] → Fe-enterobactin [periplasm] + H+ [cytosol] | several | - | (NOEGBLFC_00633 and NOEGBLFC_02254) or (NOEGBLFC_00633 and NOEGBLFC_01564 and NOEGBLFC_02255) or (NOEGBLFC_01563 and NOEGBLFC_01564 and NOEGBLFC_03555) | -
Ferroxamine transport via ton system (extracellular) | Generic ferrioxamine-Fe-III [extracellular space] + H+ [periplasm] → Generic ferrioxamine-Fe-III [periplasm] + H+ [cytosol] | several | - | (NOEGBLFC_00633 and NOEGBLFC_02923) or (NOEGBLFC_00633 and NOEGBLFC_01564 and NOEGBLFC_02255) or (NOEGBLFC_01144 and NOEGBLFC_01563 and NOEGBLFC_01564 and NOEGBLFC_03555) or (NOEGBLFC_01563 and NOEGBLFC_01564 and NOEGBLFC_02761 and NOEGBLFC_03555) | -
FMN transport, outer membrane | FMN C17H19N4O9P [periplasm] ⇌ FMN C17H19N4O9P [extracellular space] | several | - | NOEGBLFC_00861 or NOEGBLFC_01801 or NOEGBLFC_04128 | -
Fusidic acid transport via TolC system | Fusidic acid [periplasm] + H+ [periplasm] → Fusidic acid [extracellular space] + H+ [cytosol] | several | - | (NOEGBLFC_01534 and NOEGBLFC_01935 and NOEGBLFC_01936) or (NOEGBLFC_01534 and NOEGBLFC_01936 and NOEGBLFC_04332) | -
L Glycinylglycine transport via diffusion  extracellular to periplasm | Glycylglycine [extracellular space] ⇌ Glycylglycine [periplasm] | several | - | - | -
Guanine transport via diffusion (extracellular to periplasm) | Guanine [extracellular space] ⇌ Guanine [periplasm] | several | - | NOEGBLFC_00414 or NOEGBLFC_02224 or NOEGBLFC_04479 | -
Bicarbonate transport via diffusion (extracellular to periplasm) | Bicarbonate [extracellular space] ⇌ Bicarbonate [periplasm] | several | - | - | -
Hexadecanoate transport via facilitated irreversible diffusion (extracellular to periplasm) | Hexadecanoate (n-C16:0) [extracellular space] → Hexadecanoate (n-C16:0) [periplasm] | several | - | NOEGBLFC_04236 | -
Hexadecenoate transport via facilitated irreversible diffusion (extracellular to periplasm) | Hexadecenoate (n-C16:1) [extracellular space] → Hexadecenoate (n-C16:1) [periplasm] | several | - | NOEGBLFC_04236 | -
4-hydroxyphenylacetate transport via diffusion (extracellular to periplasm) | 4-Hydroxyphenylacetate [extracellular space] ⇌ 4-Hydroxyphenylacetate [periplasm] | several | - | NOEGBLFC_00861 or NOEGBLFC_01801 or NOEGBLFC_04128 | -
Isobutyrate transport via diffusion (extracellular to periplasm) | Isobutyrate [extracellular space] ⇌ Isobutyrate [periplasm] | several | - | NOEGBLFC_00414 or NOEGBLFC_02224 | -
Indole 3 acetate transport  exterior | Indole 3 acetate [periplasm] ⇌ Indole 3 acetate [extracellular space] | several | - | - | -
Inosine transport via diffusion (extracellular to periplasm) | Inosine [extracellular space] ⇌ Inosine [periplasm] | several | - | NOEGBLFC_04479 | -
L-cysteate transport via ABC system  (extracellular to periplasm) | L-Cysteate [extracellular space] ⇌ L-Cysteate [periplasm] | several | - | NOEGBLFC_00414 or NOEGBLFC_02224 | -
Leucylleucine transport via diffusion  extracellular to periplasm | Leucylleucine [extracellular space] ⇌ Leucylleucine [periplasm] | several | - | - | -
Maltohexaose transport via diffusion (extracellular to periplasm) irreversible | Maltohexaose [extracellular space] → Maltohexaose [periplasm] | several | - | NOEGBLFC_01498 | -
MaltopentaoseMaltotriose transport via diffusion (extracellular to periplasm) irreversible | Maltopentaose [extracellular space] → Maltopentaose [periplasm] | several | - | NOEGBLFC_01498 | -
Maltotriose transport via diffusion (extracellular to periplasm) irreversible | Maltotriose [extracellular space] → Maltotriose [periplasm] | several | - | NOEGBLFC_01498 | -
MaltotetraoseMaltotriose transport via diffusion (extracellular to periplasm) irreversible | Maltotetraose [extracellular space] → Maltotetraose [periplasm] | several | - | NOEGBLFC_01498 | -
MaltoseMaltotriose transport via diffusion (extracellular to periplasm) irreversible | Maltose [extracellular space] → Maltose [periplasm] | several | - | NOEGBLFC_01498 | -
1-O-methyl-Beta-D-glucuronate via diffusion (extracellular) | 1-O-methyl-Beta-D-glucuronate [extracellular space] ⇌ 1-O-methyl-Beta-D-glucuronate [periplasm] | several | - | NOEGBLFC_00861 or NOEGBLFC_01801 or NOEGBLFC_04128 | -
M xylene  outer membrane porin transport | M-Xylene [extracellular space] ⇌ M-Xylene [periplasm] | several | - | - | -
Nitrogen exchange, diffusion (extra-organism to periplasm) | Nitrogen [extracellular space] ⇌ Nitrogen [periplasm] | several | - | NOEGBLFC_00414 or NOEGBLFC_02224 | -
Octadecanoate transport via facilitated irreversible diffusion (extracellular to periplasm) | Octadecanoate (n-C18:0) [extracellular space] → Octadecanoate (n-C18:0) [periplasm] | several | - | NOEGBLFC_04236 | -
Octadecenoate (n-C18:1) transport via facilitated irreversible diffusion (extracellular to periplasm) | Octadecenoate (n-C18:1) [extracellular space] → Octadecenoate (n-C18:1) [periplasm] | several | - | NOEGBLFC_04236 | -
Oxalate:Formate antiporter (extracellular to periplasm) | Oxalate [extracellular space] ⇌ Oxalate [periplasm] | several | - | NOEGBLFC_00414 or NOEGBLFC_02224 | -
Pentasulfonate transport via diffusion  extracellular to periplasm | Pentanesulfonate [extracellular space] ⇌ Pentanesulfonate [periplasm] | several | - | - | -
Diphosphate transporter  periplasm | Diphosphate [extracellular space] ⇌ Diphosphate [periplasm] | several | - | - | -
Pentanoate transport via diffusion (extracellular to periplasm) | Pentanoate [extracellular space] ⇌ Pentanoate [periplasm] | several | - | NOEGBLFC_00414 or NOEGBLFC_02224 | -
P xylene  outer membrane porin transport | P-methyltoluene [extracellular space] ⇌ P-methyltoluene [periplasm] | several | - | - | -
R 3 Hydroxy acid transport diffusion C141d5 extracellularperiplasm | 3 hydroxy 5Z tetradecenic acid [periplasm] ⇌ 3 hydroxy 5Z tetradecenic acid [extracellular space] | several | - | - | -
R 3 Hydroxy acid transport diffusion C142  extracellularperiplasm | 3 hydroxy 5Z 8Z tetradecedienic acid [periplasm] ⇌ 3 hydroxy 5Z 8Z tetradecedienic acid [extracellular space] | several | - | - | -
R 3 Hydroxy acid transport diffusion C90  extracellular to periplasm | 3 hydroxynonanoic acid [periplasm] ⇌ 3 hydroxynonanoic acid [extracellular space] | several | - | - | -
R 3 Hydroxyphenyl acid transport diffusion C100  extracellularperiplasm | 3 Hydroxy 10 phenyldecanoic acid [periplasm] ⇌ 3 Hydroxy 10 phenyldecanoic acid [extracellular space] | several | - | - | -
Salmochelin S4 Fe III transport via ton system extracellular | H+ [periplasm] + Salmochelin-S4-Fe-III [extracellular space] → H+ [cytosol] + Salmochelin-S4-Fe-III [periplasm] | several | - | (NOEGBLFC_01563 and NOEGBLFC_01564 and NOEGBLFC_03555) or (NOEGBLFC_01563 and NOEGBLFC_01564 and NOEGBLFC_01654 and NOEGBLFC_03555) | -
Siroheme ton dependend transport system  extracellular to periplasm | H+ [periplasm] + Siroheme [extracellular space] → H+ [cytosol] + Siroheme [periplasm] | several | - | NOEGBLFC_00633 and NOEGBLFC_03426 | -
Trinitrotoluene transport via diffusion  extracellular to periplasm  irreversible | 2 4 6 Trinitrotoluene [extracellular space] → 2 4 6 Trinitrotoluene [periplasm] | several | - | - | -
Toluene  outer membrane porin transport | Toluene [extracellular space] ⇌ Toluene [periplasm] | several | - | NOEGBLFC_00414 or NOEGBLFC_02224 | -
Tetradecanoate transport via facilitated irreversible diffusion (extracellular to periplasm) | Tetradecanoate (n-C14:0) [extracellular space] → Tetradecanoate (n-C14:0) [periplasm] | several | - | NOEGBLFC_04236 | -
Tetradecenoate transport via facilitated irreversible diffusion (extracellular to periplasm) | Tetradecenoate (n-C14:1) [extracellular space] → Tetradecenoate (n-C14:1) [periplasm] | several | - | NOEGBLFC_04236 | -
Tetracycline transport via TolC system | H+ [periplasm] + Tetracycline [periplasm] → H+ [cytosol] + Tetracycline [extracellular space] | several | - | (NOEGBLFC_01394 and NOEGBLFC_01395 and NOEGBLFC_01396) or (NOEGBLFC_01534 and NOEGBLFC_01935 and NOEGBLFC_01936) or (NOEGBLFC_01534 and NOEGBLFC_01936 and NOEGBLFC_04332) or (NOEGBLFC_02354 and NOEGBLFC_02355 and NOEGBLFC_02356) | -
Uridine transport via diffusion (extracellular to periplasm) | Uridine [extracellular space] ⇌ Uridine [periplasm] | several | - | NOEGBLFC_04479 | -
Novobiocin transport via diffusion (extracellular to periplasm) | Novobiocin [extracellular space] ⇌ Novobiocin [periplasm] | several | - | none (spontaneous) | -
Novobiocin transport via TolC system | H+ [periplasm] + Novobiocin [periplasm] → H+ [cytosol] + Novobiocin [extracellular space] | several | - | (NOEGBLFC_01534 and NOEGBLFC_01935 and NOEGBLFC_01936) or (NOEGBLFC_01534 and NOEGBLFC_01936 and NOEGBLFC_04332) | -
Protoheme transport irreversible out via diffusion (periplasm to extracellular) | Protoheme [periplasm] → Protoheme [extracellular space] | several | - | - | -
Heme ton dependend transport system  extracellular to periplasm | H+ [periplasm] + Protoheme [extracellular space] → H+ [cytosol] + Protoheme [periplasm] | several | - | NOEGBLFC_00633 and NOEGBLFC_03426 | -